Cardiolipin Biosynthesis CL(a-13:0/i-21:0/i-22:0/i-16:0)[rac] (SMP0483688)

Organism: Homo sapiens
Category: Metabolite Pathway / Metabolic

Summary
Cardiolipin (CL) is an important component of the inner mitochondrial membrane where it constitutes about 20% of the total lipid composition. It is essential for the optimal function of numerous enzymes that are involved in mitochondrial energy metabolism (Wikipedia). Cardiolipin biosynthesis occurs mainly in the mitochondria, but there also exists an alternative synthesis route for CDP-diacylglycerol that takes place in the endoplasmic reticulum. This second route may supplement this pathway. All membrane-localized enzymes are coloured dark green in the image. First, dihydroxyacetone phosphate (or glycerone phosphate) from glycolysis is used by the cytosolic enzyme glycerol-3-phosphate dehydrogenase [NAD(+)] to synthesize sn-glycerol 3-phosphate. Second, the mitochondrial outer membrane enzyme glycerol-3-phosphate acyltransferase esterifies an acyl-group to the sn-1 position of sn-glycerol 3-phosphate to form 1-acyl-sn-glycerol 3-phosphate (lysophosphatidic acid or LPA). Third, the enzyme 1-acyl-sn-glycerol-3-phosphate acyltransferase converts LPA into phosphatidic acid (PA or 1,2-diacyl-sn-glycerol 3-phosphate) by esterifying an acyl-group to the sn-2 position of the glycerol backbone. PA is then transferred to the inner mitochondrial membrane to continue cardiolipin synthesis. Fourth, magnesium-dependent phosphatidate cytidylyltransferase catalyzes the conversion of PA into CDP-diacylglycerol. Fifth, CDP-diacylglycerol--glycerol-3-phosphate 3-phosphatidyltransferase synthesizes phosphatidylglycerophosphate (PGP). Sixth, phosphatidylglycerophosphatase and protein-tyrosine phosphatase dephosphorylates PGP to form phosphatidylglycerol (PG). Last, cardiolipin synthase catalyzes the synthesis of cardiolipin by transferring a phosphatidyl group from a second CDP-diacylglycerol to PG. It requires a divalent metal cation cofactor.

Reactions among these elements
1. Dihydroxyacetone phosphate + NADH => Glycerol 3-phosphate + NAD; catalysed by Glycerol-3-phosphate dehydrogenase [NAD(+)], cytoplasmic (GPD1)
2. Anteisotridecanoyl-CoA + Glycerol 3-phosphate => Coenzyme A + LysoPA(a-13:0/0:0); catalysed by Glycerol-3-phosphate acyltransferase (GPAM)
3. LysoPA(a-13:0/0:0) + Isoheneicosanoyl-CoA => PA(a-13:0/i-21:0) + Coenzyme A; catalysed by 1-Acyl-sn-glycerol-3-phosphate acyltransferase epsilon (AGPAT5)
4. Cytidine triphosphate + PA(a-13:0/i-21:0) => Pyrophosphate + CDP-DG(a-13:0/i-21:0); catalysed by Phosphatidate cytidylyltransferase 2 (CDS2)
5. CDP-DG(a-13:0/i-21:0) + Glycerol 3-phosphate => PGP(a-13:0/i-21:0) + Cytidine monophosphate; catalysed by CDP-diacylglycerol--glycerol-3-phosphate 3-phosphatidyltransferase, mitochondrial (PGS1)

Proteins
Glycerol-3-phosphate dehydrogenase [NAD(+)], cytoplasmic (GPD1, P21695); 1-Acyl-sn-glycerol-3-phosphate acyltransferase epsilon (AGPAT5, Q9NUQ2); Phosphatidate cytidylyltransferase 2 (CDS2, O95674); CDP-diacylglycerol--glycerol-3-phosphate 3-phosphatidyltransferase, mitochondrial (PGS1, Q32NB8); Phosphatidylglycerophosphatase and protein-tyrosine phosphatase 1 (PTPMT1, Q8WUK0); Cardiolipin synthase (CRLS1, Q9UJA2)

Metabolites
Anteisotridecanoyl-CoA; CDP-DG(a-13:0/i-21:0); CDP-DG(i-22:0/i-16:0); Cytidine monophosphate; Cytidine triphosphate; Dihydroxyacetone phosphate; Glycerol 3-phosphate; Isoheneicosanoyl-CoA; LysoPA(a-13:0/0:0); NAD; NADH; PA(a-13:0/i-21:0); PG(16:0/16:0); PGP(a-13:0/i-21:0)

References
PMID 16678169, PMID 21173190, PMID 22409430, PMID 16460752, PMID 18238778, PMID 24549054, PMID 7772607, PMID 14702039, PMID 17974005